Fatty acid synthesis in Bacillus cereus BAG5X1 1 (part 1 of 2)
Subsystem of AGORA2 Bacillus cereus BAG5X1 1, a genome-scale metabolic model of Bacillus cereus BAG5X1 1, version 2.01. It holds 153 reactions and 44 genes.

- 2-methylpropionyl-ACP,isobutyryl-ACP + H+ + Malonyl-[acyl-carrier protein] → 4-methyl-3-oxo-pentanoyl-ACP + acyl carrier protein + CO2 in the cytosol. 2-methylpropionyl-ACPmalonyl-[acyl-carrier-protein] C-acyltransferase (decarboxylating) (EC 2.3.1.41), encoded by (IEE_RS16455 or IEE_RS16650 or IEE_RS20090) and IEE_RS20085.
- 4-methyl-3-oxo-pentanoyl-ACP + H+ + NADPH ⇌ 4-methyl-3-hydroxy-pentanoyl-ACP + NADP+ in the cytosol. 4-methyl-3-oxo-pentanoyl-ACPNADP+ oxidoreductase (EC 1.1.1.100), encoded by IEE_RS09565 or IEE_RS16295 or IEE_RS08070 or IEE_RS14750 or IEE_RS24865 or IEE_RS04320 or IEE_RS07225 or IEE_RS21405 or IEE_RS13695.
- 3-methylbutanoyl-ACP,isovaleryl-ACP + H+ + Malonyl-[acyl-carrier protein] → 5-methyl-3-oxo-hexanoyl-ACP + acyl carrier protein + CO2 in the cytosol. 3-methylbutanoyl-ACPmalonyl-[acyl-carrier-protein] C-acyltransferase (decarboxylating) (EC 2.3.1.41), encoded by IEE_RS20085 and (IEE_RS20090 or IEE_RS16650 or IEE_RS16455).
- 5-methyl-3-oxo-hexanoyl-ACP + H+ + NADPH ⇌ 5-methyl-3-hydroxy-hexanoyl-ACP + NADP+ in the cytosol. 5-methyl-3-oxo-hexanoyl-ACPNADP+ oxidoreductase (EC 1.1.1.100), encoded by IEE_RS09565 or IEE_RS14750 or IEE_RS08070 or IEE_RS16295 or IEE_RS04320 or IEE_RS24865 or IEE_RS21405 or IEE_RS13695 or IEE_RS07225.
- 5-methyl-3-hydroxy-hexanoyl-ACP → 5-methyl-trans-hex-2-enoyl-ACP + H2O in the cytosol. 5-methyl-3-hydroxy-hexanoyl-ACP hydro-lyase (EC 4.2.1.59), no gene assigned.
- 5-methyl-trans-hex-2-enoyl-ACP + H+ + NADPH → 5-methyl-hexanoyl-ACP + NADP+ in the cytosol. 5mthex2eACP[c][e]:nad[c]P+ oxidoreductase (A-specific) (EC 1.3.1.10), encoded by IEE_RS25985.
- 5-methyl-hexanoyl-ACP + H+ + Malonyl-[acyl-carrier protein] → 7-methyl-3-oxo-octanoyl-ACP + acyl carrier protein + CO2 in the cytosol. 5-methyl-hexanoyl-ACPmalonyl-[acyl-carrier-protein] C-acyltransferase (decarboxylating) (EC 2.3.1.41), encoded by (IEE_RS16650 or IEE_RS20090 or IEE_RS16455) and IEE_RS20085.
- 7-methyl-3-oxo-octanoyl-ACP + H+ + NADPH ⇌ 7-methyl-3-hydroxy-octanoyl-ACP + NADP+ in the cytosol. 7-methyl-3-oxo-octanoyl-ACPNADP+ oxidoreductase (EC 1.1.1.100), encoded by IEE_RS14750 or IEE_RS16295 or IEE_RS08070 or IEE_RS09565 or IEE_RS13695 or IEE_RS21405 or IEE_RS07225 or IEE_RS04320 or IEE_RS24865.
- 7-methyl-3-hydroxy-octanoyl-ACP → 7-methyl-trans-oct-2-enoyl-ACP + H2O in the cytosol. 7-methyl-3-hydroxy-octanoyl-ACP hydro-lyase (EC 4.2.1.59), no gene assigned.
- 7-methyl-trans-oct-2-enoyl-ACP + H+ + NADPH → 7-methyl-octanoyl-ACP + NADP+ in the cytosol. 7mtoct2eACP[c][e]:nad[c]P+ oxidoreductase (A-specific) (EC 1.3.1.10), encoded by IEE_RS25985.
- 7-methyl-octanoyl-ACP + H+ + Malonyl-[acyl-carrier protein] → 9-methyl-3-oxo-decanoyl-ACP + acyl carrier protein + CO2 in the cytosol. 7-methyl-octanoyl-ACPmalonyl-[acyl-carrier-protein] C-acyltransferase (decarboxylating) (EC 2.3.1.41), encoded by IEE_RS20085 and (IEE_RS16650 or IEE_RS20090 or IEE_RS16455).
- 9-methyl-3-oxo-decanoyl-ACP + H+ + NADPH ⇌ 9-methyl-3-hydroxy-decanoyl-ACP + NADP+ in the cytosol. 9-methyl-3-oxo-decanoyl-ACPNADP+ oxidoreductase (EC 1.1.1.100), encoded by IEE_RS24865 or IEE_RS04320 or IEE_RS07225 or IEE_RS21405 or IEE_RS13695 or IEE_RS09565 or IEE_RS08070 or IEE_RS16295 or IEE_RS14750.
- 9-methyl-3-hydroxy-decanoyl-ACP → 9-methyl-trans-dec-2-enoyl-ACP + H2O in the cytosol. 9-methyl-3-hydroxy-decanoyl-ACP hydro-lyase (EC 4.2.1.59), no gene assigned.
- 9-methyl-trans-dec-2-enoyl-ACP + H+ + NADPH → 9-methyl-decanoyl-ACP + NADP+ in the cytosol. 9mtdec2eACP[c][e]:nad[c]P+ oxidoreductase (A-specific (EC 1.3.1.10), encoded by IEE_RS25985.
- 9-methyl-decanoyl-ACP + H+ + Malonyl-[acyl-carrier protein] → 11-methyl-3-oxo-dodecanoyl-ACP + acyl carrier protein + CO2 in the cytosol. 9-methyl-decanoyl-ACPmalonyl-[acyl-carrier-protein] C-acyltransferase (decarboxylating) (EC 2.3.1.41), encoded by IEE_RS20085 and (IEE_RS20090 or IEE_RS16650 or IEE_RS16455).
- 11-methyl-3-oxo-dodecanoyl-ACP + H+ + NADPH ⇌ 11-methyl-3-hydroxy-dodecanoyl-ACP + NADP+ in the cytosol. 11-methyl-3-oxo-dodecanoyl-ACPNADP+ oxidoreductase (EC 1.1.1.100), encoded by IEE_RS07225 or IEE_RS13695 or IEE_RS21405 or IEE_RS24865 or IEE_RS04320 or IEE_RS08070 or IEE_RS16295 or IEE_RS14750 or IEE_RS09565.
- 11-methyl-3-hydroxy-dodecanoyl-ACP → 11-methyl-trans-dodec-2-enoyl-ACP + H2O in the cytosol. 11-methyl-3-hydroxy-dodecanoyl-ACP hydro-lyase (EC 4.2.1.59), no gene assigned.
- 11-methyl-trans-dodec-2-enoyl-ACP + H+ + NADPH → 11-methyl-dodecanoyl-ACP + NADP+ in the cytosol. 11mtddec2eACP[c][e]:nad[c]P+ oxidoreductase (A-specific) (EC 1.3.1.10), encoded by IEE_RS25985.
- 11-methyl-dodecanoyl-ACP + H+ + Malonyl-[acyl-carrier protein] → 13-methyl-3-oxo-tetra-decanoyl-ACP + acyl carrier protein + CO2 in the cytosol. 11-methyl-dodecanoyl-ACPmalonyl-[acyl-carrier-protein] C-acyltransferase (decarboxylating) (EC 2.3.1.41), encoded by IEE_RS20085 and (IEE_RS16455 or IEE_RS16650 or IEE_RS20090).
- 13-methyl-3-oxo-tetra-decanoyl-ACP + H+ + NADPH ⇌ 13-methyl-3-hydroxy-tetra-decanoyl-ACP + NADP+ in the cytosol. 13-methyl-3-oxo-tetra-decanoyl-ACPNADP+ oxidoreductase (EC 1.1.1.100), encoded by IEE_RS14750 or IEE_RS16295 or IEE_RS08070 or IEE_RS09565 or IEE_RS21405 or IEE_RS13695 or IEE_RS07225 or IEE_RS04320 or IEE_RS24865.
- 13-methyl-3-hydroxy-tetra-decanoyl-ACP → 13-methyl-trans-tetra-dec-2-enoyl-ACP + H2O in the cytosol. 13-methyl-3-hydroxy-tetra-decanoyl-ACP hydro-lyase (EC 4.2.1.59), no gene assigned.
- 13-methyl-trans-tetra-dec-2-enoyl-ACP + H+ + NADPH → 13-methyl-tetra-decanoyl-ACP + NADP+ in the cytosol. 13mtmrs2eACP[c][e]:nad[c]P+ oxidoreductase (A-specific) (EC 1.3.1.10), encoded by IEE_RS25985.
- 13-methyl-tetra-decanoyl-ACP + H+ + Malonyl-[acyl-carrier protein] → 15-methyl-3-oxo-hexa-decanoyl-ACP + acyl carrier protein + CO2 in the cytosol. 13-methyl-tetra-decanoyl-ACPmalonyl-[acyl-carrier-protein] C-acyltransferase (decarboxylating) (EC 2.3.1.41), encoded by (IEE_RS16455 or IEE_RS16650 or IEE_RS20090) and IEE_RS20085.
- 15-methyl-3-oxo-hexa-decanoyl-ACP + H+ + NADPH ⇌ 15-methyl-3-hydroxy-hexa-decanoyl-ACP + NADP+ in the cytosol. 15-methyl-3-oxo-hexa-decanoyl-ACPNADP+ oxidoreductase (EC 1.1.1.100), encoded by IEE_RS09565 or IEE_RS08070 or IEE_RS16295 or IEE_RS14750 or IEE_RS24865 or IEE_RS04320 or IEE_RS07225 or IEE_RS21405 or IEE_RS13695.
- 15-methyl-3-hydroxy-hexa-decanoyl-ACP → 15-methyl-trans-hexa-dec-2-enoyl-ACP + H2O in the cytosol. 15-methyl-3-hydroxy-hexa-decanoyl-ACP hydro-lyase (EC 4.2.1.59), no gene assigned.
- 15-methyl-trans-hexa-dec-2-enoyl-ACP + H+ + NADPH → 15-methyl-hexa-decanoyl-ACP + NADP+ in the cytosol. 15mtpalm2eACP[c][e]:nad[c]P+ oxidoreductase (A-specific) (EC 1.3.1.10), encoded by IEE_RS25985.
- 15-methyl-trans-hexa-dec-2-enoyl-ACP + H+ + NADH → 15-methyl-hexa-decanoyl-ACP + NAD+ in the cytosol. 15-methyl-trans-hexa-dec-2-enoyl-ACPNAD+ oxidoreductase (A-specific) (EC 1.3.1.9), encoded by IEE_RS19905.
- 13-methyl-trans-tetra-dec-2-enoyl-ACP + H+ + NADH → 13-methyl-tetra-decanoyl-ACP + NAD+ in the cytosol. 13-methyl-trans-tetra-dec-2-enoyl-ACPNAD+ oxidoreductase (A-specific) (EC 1.3.1.9), encoded by IEE_RS19905.
- 11-methyl-trans-dodec-2-enoyl-ACP + H+ + NADH → 11-methyl-dodecanoyl-ACP + NAD+ in the cytosol. 11-methyl-trans-dodec-2-enoyl-ACPNAD+ oxidoreductase (A-specific) (EC 1.3.1.9), encoded by IEE_RS19905.
- 9-methyl-trans-dec-2-enoyl-ACP + H+ + NADH → 9-methyl-decanoyl-ACP + NAD+ in the cytosol. 9-methyl-trans-dec-2-enoyl-ACPNAD+ oxidoreductase (A-specific) (EC 1.3.1.9), encoded by IEE_RS19905.
- 7-methyl-trans-oct-2-enoyl-ACP + H+ + NADH → 7-methyl-octanoyl-ACP + NAD+ in the cytosol. 7-methyl-trans-oct-2-enoyl-ACPNAD+ oxidoreductase (A-specific) (EC 1.3.1.9), encoded by IEE_RS19905.
- 5-methyl-trans-hex-2-enoyl-ACP + H+ + NADH → 5-methyl-hexanoyl-ACP + NAD+ in the cytosol. 5-methyl-trans-hex-2-enoyl-ACPNAD+ oxidoreductase (A-specific) (EC 1.3.1.9), encoded by IEE_RS19905.
- 2-methylbutanoyl-ACP,2-methylbutyryl-ACP + H+ + Malonyl-[acyl-carrier protein] → 4-methyl-3-oxo-hexanoyl-ACP + acyl carrier protein + CO2 in the cytosol. 4-methyl-3-oxo-hexanoyl-ACPmalonyl-[acyl-carrier-protein] C-acyltransferase (decarboxylating) (EC 2.3.1.41), encoded by (IEE_RS16650 or IEE_RS20090 or IEE_RS16455) and IEE_RS20085.
- 4-methyl-3-oxo-hexanoyl-ACP + H+ + NADPH ⇌ 4-methyl-3-hydroxy-hexanoyl-ACP + NADP+ in the cytosol. 4-methyl-3-oxo-hexanoyl-ACPNADP+ oxidoreductase (EC 1.1.1.100), encoded by IEE_RS14750 or IEE_RS16295 or IEE_RS08070 or IEE_RS09565 or IEE_RS13695 or IEE_RS21405 or IEE_RS07225 or IEE_RS04320 or IEE_RS24865.
- 4-methyl-3-hydroxy-hexanoyl-ACP → 4-methyl-trans-hex-2-enoyl-ACP + H2O in the cytosol. 4-methyl-3-hydroxy-hexanoyl-ACP hydro-lyase (EC 4.2.1.59), no gene assigned.
- 4-methyl-trans-hex-2-enoyl-ACP + H+ + NADPH → 4-methyl-hexanoyl-ACP + NADP+ in the cytosol. 4mthex2eACP[c][e]:nad[c]P+ oxidoreductase (A-specific) (EC 1.3.1.10), encoded by IEE_RS25985.
- 4-methyl-hexanoyl-ACP + H+ + Malonyl-[acyl-carrier protein] → 6-methyl-3-oxo-octanoyl-ACP + acyl carrier protein + CO2 in the cytosol. 4-methyl-hexanoyl-ACPmalonyl-[acyl-carrier-protein] C-acyltransferase (decarboxylating) (EC 2.3.1.41), encoded by IEE_RS20085 and (IEE_RS16650 or IEE_RS20090 or IEE_RS16455).
- 6-methyl-3-oxo-octanoyl-ACP + H+ + NADPH ⇌ 6-methyl-3-hydroxy-octanoyl-ACP + NADP+ in the cytosol. 6-methyl-3-oxo-octanoyl-ACPNADP+ oxidoreductase (EC 1.1.1.100), encoded by IEE_RS14750 or IEE_RS16295 or IEE_RS08070 or IEE_RS09565 or IEE_RS13695 or IEE_RS21405 or IEE_RS07225 or IEE_RS04320 or IEE_RS24865.
- 6-methyl-3-hydroxy-octanoyl-ACP → 6-methyl-trans-oct-2-enoyl-ACP + H2O in the cytosol. 6-methyl-3-hydroxy-octanoyl-ACP hydro-lyase (EC 4.2.1.59), no gene assigned.
- 6-methyl-trans-oct-2-enoyl-ACP + H+ + NADPH → 6-methyl-octanoyl-ACP + NADP+ in the cytosol. 6mtoct2eACP[c][e]:nad[c]P+ oxidoreductase (A-specific) (EC 1.3.1.10), encoded by IEE_RS25985.
- 6-methyl-octanoyl-ACP + H+ + Malonyl-[acyl-carrier protein] → 8-methyl-3-oxo-decanoyl-ACP + acyl carrier protein + CO2 in the cytosol. 6-methyl-octanoyl-ACPmalonyl-[acyl-carrier-protein] C-acyltransferase (decarboxylating) (EC 2.3.1.41), encoded by (IEE_RS20090 or IEE_RS16650 or IEE_RS16455) and IEE_RS20085.
- 8-methyl-3-oxo-decanoyl-ACP + H+ + NADPH ⇌ 8-methyl-3-hydroxy-decanoyl-ACP + NADP+ in the cytosol. 8-methyl-3-oxo-decanoyl-ACPNADP+ oxidoreductase (EC 1.1.1.100), encoded by IEE_RS14750 or IEE_RS08070 or IEE_RS16295 or IEE_RS09565 or IEE_RS13695 or IEE_RS21405 or IEE_RS07225 or IEE_RS04320 or IEE_RS24865.
- 8-methyl-3-hydroxy-decanoyl-ACP → 8-methyl-trans-dec-2-enoyl-ACP + H2O in the cytosol. 8-methyl-3-hydroxy-decanoyl-ACP hydro-lyase (EC 4.2.1.59), no gene assigned.
- 8-methyl-trans-dec-2-enoyl-ACP + H+ + NADPH → 8-methyl-decanoyl-ACP + NADP+ in the cytosol. 8mtdec2eACP[c][e]:nad[c]P+ oxidoreductase (A-specific) (EC 1.3.1.10), encoded by IEE_RS25985.
- 8-methyl-decanoyl-ACP + H+ + Malonyl-[acyl-carrier protein] → 10-methyl-3-oxo-dodecanoyl-ACP + acyl carrier protein + CO2 in the cytosol. 8-methyl-decanoyl-ACPmalonyl-[acyl-carrier-protein] C-acyltransferase (decarboxylating) (EC 2.3.1.41), encoded by IEE_RS20085 and (IEE_RS16650 or IEE_RS20090 or IEE_RS16455).
- 10-methyl-3-oxo-dodecanoyl-ACP + H+ + NADPH ⇌ 10-methyl-3-hydroxy-dodecanoyl-ACP + NADP+ in the cytosol. 10-methyl-3-oxo-dodecanoyl-ACPNADP+ oxidoreductase (EC 1.1.1.100), encoded by IEE_RS07225 or IEE_RS21405 or IEE_RS13695 or IEE_RS24865 or IEE_RS04320 or IEE_RS16295 or IEE_RS08070 or IEE_RS14750 or IEE_RS09565.
- 10-methyl-3-hydroxy-dodecanoyl-ACP → 10-methyl-trans-dodec-2-enoyl-ACP + H2O in the cytosol. 10-methyl-3-hydroxy-dodecanoyl-ACP hydro-lyase (EC 4.2.1.59), no gene assigned.
- 10-methyl-trans-dodec-2-enoyl-ACP + H+ + NADPH → 10-methyl-dodecanoyl-ACP + NADP+ in the cytosol. 10mtddec2eACP[c][e]:nad[c]P+ oxidoreductase (A-specific) (EC 1.3.1.10), encoded by IEE_RS25985.
- 10-methyl-dodecanoyl-ACP + H+ + Malonyl-[acyl-carrier protein] → 12-methyl-3-oxo-tetra-decanoyl-ACP + acyl carrier protein + CO2 in the cytosol. 10-methyl-dodecanoyl-ACPmalonyl-[acyl-carrier-protein] C-acyltransferase (decarboxylating) (EC 2.3.1.41), encoded by (IEE_RS16455 or IEE_RS20090 or IEE_RS16650) and IEE_RS20085.
- 12-methyl-3-oxo-tetra-decanoyl-ACP + H+ + NADPH ⇌ 12-methyl-3-hydroxy-tetra-decanoyl-ACP + NADP+ in the cytosol. 12-methyl-3-oxo-tetra-decanoyl-ACPNADP+ oxidoreductase (EC 1.1.1.100), encoded by IEE_RS07225 or IEE_RS13695 or IEE_RS21405 or IEE_RS24865 or IEE_RS04320 or IEE_RS16295 or IEE_RS08070 or IEE_RS14750 or IEE_RS09565.
- 12-methyl-3-hydroxy-tetra-decanoyl-ACP → 12-methyl-trans-tetra-dec-2-enoyl-ACP + H2O in the cytosol. 12-methyl-3-hydroxy-tetra-decanoyl-ACP hydro-lyase (EC 4.2.1.59), no gene assigned.
- 12-methyl-trans-tetra-dec-2-enoyl-ACP + H+ + NADPH → 12-methyl-tetra-decanoyl-ACP + NADP+ in the cytosol. 12mtmrs2eACP[c][e]:nad[c]P+ oxidoreductase (A-specific) (EC 1.3.1.10), encoded by IEE_RS25985.
- 12-methyl-tetra-decanoyl-ACP + H+ + Malonyl-[acyl-carrier protein] → 14-methyl-3-oxo-hexa-decanoyl-ACP + acyl carrier protein + CO2 in the cytosol. 12-methyl-tetra-decanoyl-ACPmalonyl-[acyl-carrier-protein] C-acyltransferase (decarboxylating) (EC 2.3.1.41), encoded by IEE_RS20085 and (IEE_RS16455 or IEE_RS16650 or IEE_RS20090).
- 14-methyl-3-oxo-hexa-decanoyl-ACP + H+ + NADPH ⇌ 14-methyl-3-hydroxy-hexa-decanoyl-ACP + NADP+ in the cytosol. 14-methyl-3-oxo-hexa-decanoyl-ACPNADP+ oxidoreductase (EC 1.1.1.100), encoded by IEE_RS09565 or IEE_RS16295 or IEE_RS08070 or IEE_RS14750 or IEE_RS24865 or IEE_RS04320 or IEE_RS07225 or IEE_RS13695 or IEE_RS21405.
- 14-methyl-3-hydroxy-hexa-decanoyl-ACP → 14-methyl-trans-hexa-dec-2-enoyl-ACP + H2O in the cytosol. 14-methyl-3-hydroxy-hexa-decanoyl-ACP hydro-lyase (EC 4.2.1.59), no gene assigned.
- 14-methyl-trans-hexa-dec-2-enoyl-ACP + H+ + NADPH → 14-methyl-hexa-decanoyl-ACP + NADP+ in the cytosol. 14mtpalm2eACP[c][e]:nad[c]P+ oxidoreductase (A-specific) (EC 1.3.1.10), encoded by IEE_RS25985.
- 14-methyl-trans-hexa-dec-2-enoyl-ACP + H+ + NADH → 14-methyl-hexa-decanoyl-ACP + NAD+ in the cytosol. 14-methyl-trans-hexa-dec-2-enoyl-ACPNAD+ oxidoreductase (A-specific) (EC 1.3.1.9), encoded by IEE_RS19905.
- 12-methyl-trans-tetra-dec-2-enoyl-ACP + H+ + NADH → 12-methyl-tetra-decanoyl-ACP + NAD+ in the cytosol. 12-methyl-trans-tetra-dec-2-enoyl-ACPNAD+ oxidoreductase (A-specific) (EC 1.3.1.9), encoded by IEE_RS19905.
- 10-methyl-trans-dodec-2-enoyl-ACP + H+ + NADH → 10-methyl-dodecanoyl-ACP + NAD+ in the cytosol. 10-methyl-trans-dodec-2-enoyl-ACPNAD+ oxidoreductase (A-specific) (EC 1.3.1.9), encoded by IEE_RS19905.
- 8-methyl-trans-dec-2-enoyl-ACP + H+ + NADH → 8-methyl-decanoyl-ACP + NAD+ in the cytosol. 8-methyl-trans-dec-2-enoyl-ACPNAD+ oxidoreductase (A-specific) (EC 1.3.1.9), encoded by IEE_RS19905.
- 6-methyl-trans-oct-2-enoyl-ACP + H+ + NADH → 6-methyl-octanoyl-ACP + NAD+ in the cytosol. 6-methyl-trans-oct-2-enoyl-ACPNAD+ oxidoreductase (A-specific) (EC 1.3.1.9), encoded by IEE_RS19905.
- 4-methyl-trans-hex-2-enoyl-ACP + H+ + NADH → 4-methyl-hexanoyl-ACP + NAD+ in the cytosol. 4-methyl-trans-hex-2-enoyl-ACPNAD+ oxidoreductase (A-specific) (EC 1.3.1.9), encoded by IEE_RS19905.
- 10-methyl-trans-undec-2-enoyl-ACP + H+ + NADPH → 10-methyl-undecanoyl-ACP + NADP+ in the cytosol. 10mtundec2eACP[c][e]:nad[c]P+ oxidoreductase (A-specific) (EC 1.3.1.10), encoded by IEE_RS25985.
- 10-methyl-undecanoyl-ACP + H+ + Malonyl-[acyl-carrier protein] → 12-methyl-3-oxo-tridecanoyl-ACP + acyl carrier protein + CO2 in the cytosol. 10-methyl-undecanoyl-ACPmalonyl-[acyl-carrier-protein] C-acyltransferase (decarboxylating) (EC 2.3.1.41), encoded by IEE_RS20085 and (IEE_RS16455 or IEE_RS20090 or IEE_RS16650).
- 12-methyl-3-oxo-tridecanoyl-ACP + H+ + NADPH ⇌ 12-methyl-3-hydroxy-tridecanoyl-ACP + NADP+ in the cytosol. 12-methyl-3-oxo-tridecanoyl-ACPNADP+ oxidoreductase (EC 1.1.1.100), encoded by IEE_RS04320 or IEE_RS24865 or IEE_RS21405 or IEE_RS13695 or IEE_RS07225 or IEE_RS09565 or IEE_RS14750 or IEE_RS08070 or IEE_RS16295.
- 10-methyl-trans-undec-2-enoyl-ACP + H+ + NADH → 10-methyl-undecanoyl-ACP + NAD+ in the cytosol. 10-methyl-trans-undec-2-enoyl-ACPNAD+ oxidoreductase (A-specific) (EC 1.3.1.9), encoded by IEE_RS19905.
- 12-methyl-trans-tridec-2-enoyl-ACP + H+ + NADPH → 12-methyl-tridecanoyl-ACP + NADP+ in the cytosol. 12mttritec2eACP[c][e]:nad[c]P+ oxidoreductase (A-specific) (EC 1.3.1.10), encoded by IEE_RS25985.
- 12-methyl-tridecanoyl-ACP + H+ + Malonyl-[acyl-carrier protein] → 14-methyl-3-oxo-pentadecanoyl-ACP + acyl carrier protein + CO2 in the cytosol. 12-methyl-tridecanoyl-ACPmalonyl-[acyl-carrier-protein] C-acyltransferase (decarboxylating) (EC 2.3.1.41), encoded by IEE_RS20085 and (IEE_RS20090 or IEE_RS16650 or IEE_RS16455).
- 14-methyl-3-oxo-pentadecanoyl-ACP + H+ + NADPH ⇌ 14-methyl-3-hydroxy-pentadecanoyl-ACP + NADP+ in the cytosol. 14-methyl-3-oxo-pentadecanoyl-ACPNADP+ oxidoreductase (EC 1.1.1.100), encoded by IEE_RS07225 or IEE_RS21405 or IEE_RS13695 or IEE_RS24865 or IEE_RS04320 or IEE_RS08070 or IEE_RS16295 or IEE_RS14750 or IEE_RS09565.
- 12-methyl-trans-tridec-2-enoyl-ACP + H+ + NADH → 12-methyl-tridecanoyl-ACP + NAD+ in the cytosol. 12-methyl-trans-tridec-2-enoyl-ACPNAD+ oxidoreductase (A-specific) (EC 1.3.1.9), encoded by IEE_RS19905.
- 14-methyl-trans-pentadec-2-enoyl-ACP + H+ + NADPH → 14-methyl-pentadecanoyl-ACP + NADP+ in the cytosol. 14mtpentdec2eACP[c][e]:nad[c]P+ oxidoreductase (A-specific) (EC 1.3.1.10), encoded by IEE_RS25985.
- 14-methyl-trans-pentadec-2-enoyl-ACP + H+ + NADH → 14-methyl-pentadecanoyl-ACP + NAD+ in the cytosol. 14-methyl-trans-pentadec-2-enoyl-ACPNAD+ oxidoreductase (A-specific) (EC 1.3.1.9), encoded by IEE_RS19905.
- 4-methyl-trans-pent-2-enoyl-ACP + H+ + NADPH → 4-methyl-pentanoyl-ACP + NADP+ in the cytosol. 4mtpent2eACP[c][e]:nad[c]P+ oxidoreductase (A-specific) (EC 1.3.1.10), encoded by IEE_RS25985.
- 4-methyl-pentanoyl-ACP + H+ + Malonyl-[acyl-carrier protein] → 6-methyl-3-oxo-heptanoyl-ACP + acyl carrier protein + CO2 in the cytosol. 4-methyl-pentanoyl-ACPmalonyl-[acyl-carrier-protein] C-acyltransferase (decarboxylating) (EC 2.3.1.41), encoded by IEE_RS20085 and (IEE_RS20090 or IEE_RS16650 or IEE_RS16455).
- 6-methyl-3-oxo-heptanoyl-ACP + H+ + NADPH ⇌ 6-methyl-3-hydroxy-heptanoyl-ACP + NADP+ in the cytosol. 6-methyl-3-oxo-heptanoyl-ACPNADP+ oxidoreductase (EC 1.1.1.100), encoded by IEE_RS07225 or IEE_RS13695 or IEE_RS21405 or IEE_RS24865 or IEE_RS04320 or IEE_RS16295 or IEE_RS08070 or IEE_RS14750 or IEE_RS09565.
- 4-methyl-trans-pent-2-enoyl-ACP + H+ + NADH → 4-methyl-pentanoyl-ACP + NAD+ in the cytosol. 4-methyl-trans-pent-2-enoyl-ACPNAD+ oxidoreductase (A-specific) (EC 1.3.1.9), encoded by IEE_RS19905.
- 6-methyl-trans-hept-2-enoyl-ACP + H+ + NADPH → 6-methyl-heptanoyl-ACP + NADP+ in the cytosol. 6mthept2eACP[c][e]:nad[c]P+ oxidoreductase (A-specific) (EC 1.3.1.10), encoded by IEE_RS25985.
- 6-methyl-heptanoyl-ACP + H+ + Malonyl-[acyl-carrier protein] → 8-methyl-3-oxo-nonanoyl-ACP + acyl carrier protein + CO2 in the cytosol. 6-methyl-heptanoyl-ACPmalonyl-[acyl-carrier-protein] C-acyltransferase (decarboxylating) (EC 2.3.1.41), encoded by (IEE_RS16455 or IEE_RS16650 or IEE_RS20090) and IEE_RS20085.
- 8-methyl-3-oxo-nonanoyl-ACP + H+ + NADPH ⇌ 8-methyl-3-hydroxy-nonanoyl-ACP + NADP+ in the cytosol. 8-methyl-3-oxo-nonanoyl-ACPNADP+ oxidoreductase (EC 1.1.1.100), encoded by IEE_RS04320 or IEE_RS24865 or IEE_RS13695 or IEE_RS21405 or IEE_RS07225 or IEE_RS09565 or IEE_RS14750 or IEE_RS16295 or IEE_RS08070.
- 6-methyl-trans-hept-2-enoyl-ACP + H+ + NADH → 6-methyl-heptanoyl-ACP + NAD+ in the cytosol. 6-methyl-trans-hept-2-enoyl-ACPNAD+ oxidoreductase (A-specific) (EC 1.3.1.9), encoded by IEE_RS19905.
- 8-methyl-trans-non-2-enoyl-ACP + H+ + NADPH → 8-methyl-nonanoyl-ACP + NADP+ in the cytosol. 8mtnon2eACP[c][e]:nad[c]P+ oxidoreductase (A-specific) (EC 1.3.1.10), encoded by IEE_RS25985.
- 8-methyl-nonanoyl-ACP + H+ + Malonyl-[acyl-carrier protein] → 10-methyl-3-oxo-undecanoyl-ACP + acyl carrier protein + CO2 in the cytosol. 8-methyl-nonanoyl-ACPmalonyl-[acyl-carrier-protein] C-acyltransferase (decarboxylating) (EC 2.3.1.41), encoded by IEE_RS20085 and (IEE_RS16455 or IEE_RS16650 or IEE_RS20090).